AGORA2 Cutibacterium acnes TypeIA2 P acn31: Glycerophospholipid metabolism (part 2 of 2)
Organism: Cutibacterium acnes TypeIA2 P acn31
160 reactions and 67 genes.

90. CDP-diacylglycerol synthetase (n-C14:1), EC 2.7.7.41
   CTP + proton + 1,2-ditetradec-7-enoyl-sn-glycerol 3-phosphate → CDP-1,2-ditetradec-7-enoylglycerol + Diphosphate  (cytosol)
   Genes: WP_002516978.1 or TIA2EST36_RS07615

91. 1-hexadecanoyl-sn-glycerol 3-phosphate O-acyltransferase (n-C16:0), EC 2.3.1.51
   1-hexadecanoyl-sn-glycerol 3-phosphate + Palmitoyl-ACP (n-C16:0ACP) → acyl carrier protein + 1,2-dihexadecanoyl-sn-glycerol 3-phosphate  (cytosol)
   Genes: WP_014166979.1 or WP_014166978.1 or WP_002516470.1 or TIA2EST36_RS03665 or WP_002515236.1 or TIA2EST36_RS11065 or TIA2EST36_RS06775

92. 1-hexadec-7-enoyl-sn-glycerol 3-phosphate O-acyltransferase (n-C16:1), EC 2.3.1.51
   1-hexadec-9-enoyl-sn-glycerol 3-phosphate + cis-hexadec-9-enoyl-[acyl-carrier protein] (n-C16:1) → acyl carrier protein + 1,2-dihexadec-9-enoyl-sn-glycerol 3-phosphate  (cytosol)
   Genes: WP_014166979.1 or WP_014166978.1 or WP_002515236.1 or TIA2EST36_RS11065 or TIA2EST36_RS03665 or WP_002516470.1 or TIA2EST36_RS06775

93. CDP-diacylglycerol synthetase (n-C16:1), EC 2.7.7.41
   CTP + proton + 1,2-dihexadec-9-enoyl-sn-glycerol 3-phosphate → CDP-1,2-dihexadec-9-enoylglycerol + Diphosphate  (cytosol)
   Genes: TIA2EST36_RS07615 or WP_002516978.1

94. 1-octadec-7-enoyl-sn-glycerol 3-phosphate O-acyltransferase (n-C18:1), EC 2.3.1.51
   1-octadec-11-enoyl-sn-glycerol 3-phosphate + cis-octadec-11-enoyl-[acyl-carrier protein] (n-C18:1) → acyl carrier protein + 1,2-dioctadec-11-enoyl-sn-glycerol 3-phosphate  (cytosol)
   Genes: WP_002515236.1 or TIA2EST36_RS11065 or TIA2EST36_RS03665 or WP_002516470.1 or TIA2EST36_RS06775 or WP_014166979.1 or WP_014166978.1

95. CDP-diacylglycerol synthetase (n-C18:1), EC 2.7.7.41
   CTP + proton + 1,2-dioctadec-11-enoyl-sn-glycerol 3-phosphate → CDP-1,2-dioctadec-11-enoylglycerol + Diphosphate  (cytosol)
   Genes: WP_002516978.1 or TIA2EST36_RS07615

96. N-Acyl-L-amino-acid amidohydrolase
   N-Acyl-L-amino acid + Water ⇌ R total + proton + L-2-Amino acid  (cytosol)
   Genes: WP_002520340.1

97. 1,2-Diacyl-3-beta-D-galactosyl-sn-glycerol acylhydrolase
   D-Galactosyldiacylglycerol + 2 Water ⇌ Galactosylglycerol + 2 R total + 2 proton  (cytosol)
   Genes: WP_002517648.1 or WP_002519630.1 or WP_002518214.1

98. 6-carboxyhexanoate-CoA ligase, EC 6.2.1.14
   ATP + Coenzyme A + Pimelate → AMP + Pimeloyl-CoA + Diphosphate  (cytosol)

99. diacylglycerol kinase (n-C12:0), EC 2.7.1.107
   1,2-Diacyl-sn-glycerol (didodecanoyl, n-C12:0) + ATP → ADP + proton + 1,2-didodecanoyl-sn-glycerol 3-phosphate  (cytosol)
   Genes: WP_014167034.1 or WP_014166933.1

100. diacylglycerol kinase (n-C14:0), EC 2.7.1.107
   1,2-Diacyl-sn-glycerol (ditetradecanoyl, n-C14:0) + ATP → ADP + proton + 1,2-ditetradecanoyl-sn-glycerol 3-phosphate  (cytosol)
   Genes: WP_014167034.1 or WP_014166933.1

101. diacylglycerol kinase (n-C14:1), EC 2.7.1.107
   1,2-Diacyl-sn-glycerol (ditetradec-7-enoyl, n-C14:1) + ATP → ADP + proton + 1,2-ditetradec-7-enoyl-sn-glycerol 3-phosphate  (cytosol)
   Genes: WP_014167034.1 or WP_014166933.1

102. diacylglycerol kinase (n-C16:0), EC 2.7.1.107
   1,2-Diacyl-sn-glycerol (dihexadecanoyl, n-C16:0) + ATP → ADP + proton + 1,2-dihexadecanoyl-sn-glycerol 3-phosphate  (cytosol)
   Genes: WP_014167034.1 or WP_014166933.1

103. diacylglycerol kinase (n-C16:1), EC 2.7.1.107
   1,2-Diacyl-sn-glycerol (dihexadec-9-enoyl, n-C16:1) + ATP → ADP + proton + 1,2-dihexadec-9-enoyl-sn-glycerol 3-phosphate  (cytosol)
   Genes: WP_014167034.1 or WP_014166933.1

104. diacylglycerol kinase (n-C18:1), EC 2.7.1.107
   1,2-Diacyl-sn-glycerol (dioctadec-11-enoyl, n-C18:1) + ATP → ADP + proton + 1,2-dioctadec-11-enoyl-sn-glycerol 3-phosphate  (cytosol)
   Genes: WP_014167034.1 or WP_014166933.1

105. Ethanolamine-Phosphate Cytidylyltransferase, EC 2.7.7.14
   (2-Aminoethyl)phosphonate + CTP + proton → CMP-2-aminoethylphosphonate + Diphosphate  (cytosol)
   Genes: TIA2EST36_RS04200

106. Glycerophosphodiester Phosphodiesterase (Glycerophosphocholine), EC 3.1.4.2, 3.1.4.46
   sn-Glycero-3-phosphocholine + Water → Choline + Glycerol 3-phosphate + proton  (cytosol)
   Genes: TIA2EST36_RS09060 or WP_009640054.1 or WP_002520352.1 or WP_002517875.1 or TIA2EST36_RS06080

107. Choline dehydrogenase (NADP)
   Choline + Nicotinamide adenine dinucleotide phosphate ⇌ betaine aldehyde + proton + Nicotinamide adenine dinucleotide phosphate - reduced  (cytosol)
   Genes: TIA2EST36_RS10045 or TIA2EST36_RS02710 or TIA2EST36_RS05325 or TIA2EST36_RS00130 or WP_002515577.1 or WP_002520084.1

108. Phosphatidylcholine:Sterol O-Acyltransferase, EC 2.3.1.43
   cholesterol + Phosphatidylcholine → lysophosphatidylcholine + cholesterol ester  (cytosol)
   Genes: TIA2EST36_RS09185 or WP_041445637.1

109. Lysolecithin 2,3-acylmutase
   2-Acyl-Sn-Glycero-3-Phosphocholine ⇌ lysophosphatidylcholine  (cytosol)
   Genes: WP_002514806.1 or TIA2EST36_RS08885

110. anteisopentadecanoyl-Diacylglycerol kinase, EC 2.7.1.107
   1,2-Dianteisopentadecanoyl-sn-glycerol + ATP → ADP + proton + 1,2-dianteisopentadecanoyl-sn-glycerol 3-phosphate (12-methyl-tetradecanoyl, anteiso-C15)  (cytosol)
   Genes: WP_014167034.1 or WP_014166933.1

111. isohexadecanoyl-Diacylglycerol kinase, EC 2.7.1.107
   1,2-Diisohexadecanoyl-sn-glycerol + ATP → ADP + proton + 1,2-diisohexadecanoyl-sn-glycerol 3-phosphate (14-methyl-pentadecanoyl, iso-C16)  (cytosol)
   Genes: WP_014166933.1 or WP_014167034.1

112. isopentadecanoyl-Diacylglycerol kinase, EC 2.7.1.107
   1,2-Diisopentadecanoyl-sn-glycerol + ATP → ADP + proton + 1,2-diisopentadecanoyl-sn-glycerol 3-phosphate (13-methyl-tetradecanoyl, iso-C15)  (cytosol)
   Genes: WP_014167034.1 or WP_014166933.1

113. isotetradecanoyl-Diacylglycerol kinase, EC 2.7.1.107
   1,2-Diisotetradecanoyl-sn-glycerol + ATP → ADP + proton + 1,2-diisotetradecanoyl-sn-glycerol 3-phosphate (12-methyl-tridecanoyl, iso-C14)  (cytosol)
   Genes: WP_014166933.1 or WP_014167034.1

114. Lysophospholipase L1 (2-acylglycerophosphotidate, n-C12:0), EC 3.1.1.5
   1-acyl-sn-glycerol 3-phosphate(2-) + Water → laurate + Glycerol 3-phosphate + proton  (cytosol)
   Genes: (WP_014167079.1 or WP_002518388.1 or TIA2EST36_RS09725 or TIA2EST36_RS03010 or WP_073860679.1 or TIA2EST36_RS03005) or (TIA2EST36_RS07115 or TIA2EST36_RS10535 or TIA2EST36_RS10530 or TIA2EST36_RS07120)

115. Lysophospholipase L1 (2-acylglycerophosphotidate, n-C14:0), EC 3.1.1.5
   1-tetradecanoyl-sn-glycerol 3-phosphate + Water → Glycerol 3-phosphate + proton + tetradecanoate (n-C14:0)  (cytosol)
   Genes: (TIA2EST36_RS03005 or WP_073860679.1 or TIA2EST36_RS03010 or TIA2EST36_RS09725 or WP_014167079.1 or WP_002518388.1) or (TIA2EST36_RS10535 or TIA2EST36_RS07120 or TIA2EST36_RS10530 or TIA2EST36_RS07115)

116. Lysophospholipase L1 (2-acylglycerophosphotidate, n-C14:1), EC 3.1.1.5
   1-tetradec-7-enoyl-sn-glycerol 3-phosphate + Water → Glycerol 3-phosphate + proton + tetradecenoate (n-C14:1)  (cytosol)
   Genes: (WP_002518388.1 or WP_014167079.1 or TIA2EST36_RS09725 or WP_073860679.1 or TIA2EST36_RS03010 or TIA2EST36_RS03005) or (TIA2EST36_RS07115 or TIA2EST36_RS07120 or TIA2EST36_RS10530 or TIA2EST36_RS10535)

117. Lysophospholipase L1 (2-acylglycerophosphotidate, n-C16:0), EC 3.1.1.5
   1-hexadecanoyl-sn-glycerol 3-phosphate + Water → Glycerol 3-phosphate + proton + Hexadecanoate (n-C16:0)  (cytosol)
   Genes: (TIA2EST36_RS09725 or WP_002518388.1 or WP_014167079.1 or TIA2EST36_RS03005 or WP_073860679.1 or TIA2EST36_RS03010) or (TIA2EST36_RS10535 or TIA2EST36_RS07120 or TIA2EST36_RS10530 or TIA2EST36_RS07115)

118. Lysophospholipase L1 (2-acylglycerophosphotidate, n-C16:1), EC 3.1.1.5
   1-hexadec-9-enoyl-sn-glycerol 3-phosphate + Water → Glycerol 3-phosphate + proton + Hexadecenoate (n-C16:1)  (cytosol)
   Genes: (TIA2EST36_RS09725 or WP_002518388.1 or WP_014167079.1 or TIA2EST36_RS03005 or TIA2EST36_RS03010 or WP_073860679.1) or (TIA2EST36_RS07115 or TIA2EST36_RS10535 or TIA2EST36_RS10530 or TIA2EST36_RS07120)

119. Lysophospholipase L1 (2-acylglycerophosphotidate, n-C18:1), EC 3.1.1.5
   1-octadec-11-enoyl-sn-glycerol 3-phosphate + Water → Glycerol 3-phosphate + proton + octadecenoate (n-C18:1)  (cytosol)
   Genes: (TIA2EST36_RS09725 or WP_002518388.1 or WP_014167079.1 or TIA2EST36_RS03005 or WP_073860679.1 or TIA2EST36_RS03010) or (TIA2EST36_RS07115 or TIA2EST36_RS10535 or TIA2EST36_RS10530 or TIA2EST36_RS07120)

120. Lysophospholipase L1 (2-acylglycerophosphoethanolamine, n-C12:0), EC 3.1.1.5
   1-Acyl-sn-glycero-3-phosphoethanolamine (n-C12:0) + Water → laurate + sn-Glycero-3-phosphoethanolamine + proton  (cytosol)
   Genes: (TIA2EST36_RS03005 or WP_073860679.1 or TIA2EST36_RS03010 or TIA2EST36_RS09725 or WP_014167079.1 or WP_002518388.1) or (TIA2EST36_RS07120 or TIA2EST36_RS10530 or TIA2EST36_RS10535 or TIA2EST36_RS07115)

121. Glycerophosphodiester phosphodiesterase (Glycerophosphoethanolamine), EC 3.1.4.46
   sn-Glycero-3-phosphoethanolamine + Water → Ethanolamine + Glycerol 3-phosphate + proton  (cytosol)
   Genes: WP_009640054.1 or TIA2EST36_RS09060 or WP_002520352.1 or WP_002517875.1 or TIA2EST36_RS06080

122. Lysophospholipase L1 (2-acylglycerophosphoethanolamine, n-C14:0), EC 3.1.1.5
   1-Acyl-sn-glycero-3-phosphoethanolamine (n-C14:0) + Water → sn-Glycero-3-phosphoethanolamine + proton + tetradecanoate (n-C14:0)  (cytosol)
   Genes: (TIA2EST36_RS09725 or WP_014167079.1 or WP_002518388.1 or TIA2EST36_RS03005 or WP_073860679.1 or TIA2EST36_RS03010) or (TIA2EST36_RS10535 or TIA2EST36_RS10530 or TIA2EST36_RS07120 or TIA2EST36_RS07115)

123. Lysophospholipase L1 (2-acylglycerophosphoethanolamine, n-C14:1), EC 3.1.1.5
   1-Acyl-sn-glycero-3-phosphoethanolamine (n-C14:1) + Water → sn-Glycero-3-phosphoethanolamine + proton + tetradecenoate (n-C14:1)  (cytosol)
   Genes: (WP_002518388.1 or WP_014167079.1 or TIA2EST36_RS09725 or WP_073860679.1 or TIA2EST36_RS03010 or TIA2EST36_RS03005) or (TIA2EST36_RS07115 or TIA2EST36_RS07120 or TIA2EST36_RS10530 or TIA2EST36_RS10535)

124. Lysophospholipase L1 (2-acylglycerophosphoethanolamine, n-C16:0), EC 3.1.1.5
   1-Acyl-sn-glycero-3-phosphoethanolamine (n-C16:0) + Water → sn-Glycero-3-phosphoethanolamine + proton + Hexadecanoate (n-C16:0)  (cytosol)
   Genes: (WP_073860679.1 or TIA2EST36_RS03010 or TIA2EST36_RS03005 or WP_014167079.1 or WP_002518388.1 or TIA2EST36_RS09725) or (TIA2EST36_RS07115 or TIA2EST36_RS10535 or TIA2EST36_RS10530 or TIA2EST36_RS07120)

125. Lysophospholipase L1 (2-acylglycerophosphoethanolamine, n-C16:1), EC 3.1.1.5
   1-Acyl-sn-glycero-3-phosphoethanolamine (n-C16:1) + Water → sn-Glycero-3-phosphoethanolamine + proton + Hexadecenoate (n-C16:1)  (cytosol)
   Genes: (TIA2EST36_RS03005 or WP_073860679.1 or TIA2EST36_RS03010 or TIA2EST36_RS09725 or WP_002518388.1 or WP_014167079.1) or (TIA2EST36_RS07115 or TIA2EST36_RS10530 or TIA2EST36_RS07120 or TIA2EST36_RS10535)

126. Lysophospholipase L1 (2-acylglycerophosphoethanolamine, n-C18:0), EC 3.1.1.5
   1-Acyl-sn-glycero-3-phosphoethanolamine (n-C18:0) + Water → sn-Glycero-3-phosphoethanolamine + proton + octadecanoate (n-C18:0)  (cytosol)
   Genes: (TIA2EST36_RS09725 or WP_002518388.1 or WP_014167079.1 or TIA2EST36_RS03005 or TIA2EST36_RS03010 or WP_073860679.1) or (TIA2EST36_RS07115 or TIA2EST36_RS10535 or TIA2EST36_RS10530 or TIA2EST36_RS07120)

127. Lysophospholipase L1 (2-acylglycerophosphoethanolamine, n-C18:1), EC 3.1.1.5
   1-Acyl-sn-glycero-3-phosphoethanolamine (n-C18:1) + Water → sn-Glycero-3-phosphoethanolamine + proton + octadecenoate (n-C18:1)  (cytosol)
   Genes: (TIA2EST36_RS03005 or WP_073860679.1 or TIA2EST36_RS03010 or TIA2EST36_RS09725 or WP_014167079.1 or WP_002518388.1) or (TIA2EST36_RS10535 or TIA2EST36_RS10530 or TIA2EST36_RS07120 or TIA2EST36_RS07115)

128. Lysophospholipase L1 (2-acylglycerophosphoglycerol, n-C12:0), EC 3.1.1.5
   1-Acyl-sn-glycero-3-phosphoglycerol (n-C12:0) + Water → laurate + Glycerophosphoglycerol + proton  (cytosol)
   Genes: (TIA2EST36_RS09725 or WP_002518388.1 or WP_014167079.1 or TIA2EST36_RS03005 or WP_073860679.1 or TIA2EST36_RS03010) or (TIA2EST36_RS07115 or TIA2EST36_RS10535 or TIA2EST36_RS07120 or TIA2EST36_RS10530)

129. Glycerophosphodiester phosphodiesterase (Glycerophosphoglycerol), EC 3.1.4.46
   Glycerophosphoglycerol + Water → Glycerol 3-phosphate + Glycerol + proton  (cytosol)
   Genes: WP_002517875.1 or WP_002520352.1 or WP_009640054.1 or TIA2EST36_RS09060 or TIA2EST36_RS06080

130. Lysophospholipase L1 (2-acylglycerophosphoglycerol, n-C14:0), EC 3.1.1.5
   1-Acyl-sn-glycero-3-phosphoglycerol (n-C14:0) + Water → Glycerophosphoglycerol + proton + tetradecanoate (n-C14:0)  (cytosol)
   Genes: (TIA2EST36_RS09725 or WP_002518388.1 or WP_014167079.1 or TIA2EST36_RS03005 or WP_073860679.1 or TIA2EST36_RS03010) or (TIA2EST36_RS10535 or TIA2EST36_RS07120 or TIA2EST36_RS10530 or TIA2EST36_RS07115)

131. Lysophospholipase L1 (2-acylglycerophosphoglycerol, n-C14:1), EC 3.1.1.5
   1-Acyl-sn-glycero-3-phosphoglycerol (n-C14:1) + Water → Glycerophosphoglycerol + proton + tetradecenoate (n-C14:1)  (cytosol)
   Genes: (WP_014167079.1 or WP_002518388.1 or TIA2EST36_RS09725 or WP_073860679.1 or TIA2EST36_RS03010 or TIA2EST36_RS03005) or (TIA2EST36_RS10530 or TIA2EST36_RS07120 or TIA2EST36_RS10535 or TIA2EST36_RS07115)

132. Lysophospholipase L1 (2-acylglycerophosphoglycerol, n-C16:0), EC 3.1.1.5
   1-Acyl-sn-glycero-3-phosphoglycerol (n-C16:0) + Water → Glycerophosphoglycerol + proton + Hexadecanoate (n-C16:0)  (cytosol)
   Genes: (TIA2EST36_RS03005 or WP_073860679.1 or TIA2EST36_RS03010 or TIA2EST36_RS09725 or WP_014167079.1 or WP_002518388.1) or (TIA2EST36_RS10535 or TIA2EST36_RS07120 or TIA2EST36_RS10530 or TIA2EST36_RS07115)

133. Lysophospholipase L1 (2-acylglycerophosphoglycerol, n-C16:1), EC 3.1.1.5
   1-Acyl-sn-glycero-3-phosphoglycerol (n-C16:1) + Water → Glycerophosphoglycerol + proton + Hexadecenoate (n-C16:1)  (cytosol)
   Genes: (TIA2EST36_RS09725 or WP_002518388.1 or WP_014167079.1 or TIA2EST36_RS03005 or WP_073860679.1 or TIA2EST36_RS03010) or (TIA2EST36_RS10535 or TIA2EST36_RS10530 or TIA2EST36_RS07120 or TIA2EST36_RS07115)

134. Lysophospholipase L1 (2-acylglycerophosphoglycerol, n-C18:0), EC 3.1.1.5
   1-Acyl-sn-glycero-3-phosphoglycerol (n-C18:0) + Water → Glycerophosphoglycerol + proton + octadecanoate (n-C18:0)  (cytosol)
   Genes: (TIA2EST36_RS03010 or WP_073860679.1 or TIA2EST36_RS03005 or WP_002518388.1 or WP_014167079.1 or TIA2EST36_RS09725) or (TIA2EST36_RS10535 or TIA2EST36_RS07120 or TIA2EST36_RS10530 or TIA2EST36_RS07115)

135. Lysophospholipase L1 (2-acylglycerophosphoglycerol, n-C18:1), EC 3.1.1.5
   1-Acyl-sn-glycero-3-phosphoglycerol (n-C18:1) + Water → Glycerophosphoglycerol + proton + octadecenoate (n-C18:1)  (cytosol)
   Genes: (TIA2EST36_RS03010 or WP_073860679.1 or TIA2EST36_RS03005 or WP_002518388.1 or WP_014167079.1 or TIA2EST36_RS09725) or (TIA2EST36_RS10535 or TIA2EST36_RS10530 or TIA2EST36_RS07120 or TIA2EST36_RS07115)

136. Lysophospholipase L2 (2-acylglycerophosphotidate, n-C12:0), EC 3.1.1.5
   2-dodecanoyl-sn-glycerol 3-phosphate + Water → laurate + Glycerol 3-phosphate + 2 proton  (cytosol)
   Genes: (WP_073860679.1 or TIA2EST36_RS03010 or TIA2EST36_RS03005 or WP_014167079.1 or WP_002518388.1 or TIA2EST36_RS09725) or (TIA2EST36_RS10535 or TIA2EST36_RS07120 or TIA2EST36_RS10530 or TIA2EST36_RS07115)

137. Lysophospholipase L2 (2-acylglycerophosphotidate, n-C14:0), EC 3.1.1.5
   2-tetradecanoyl-sn-glycerol 3-phosphate + Water → Glycerol 3-phosphate + 2 proton + tetradecanoate (n-C14:0)  (cytosol)
   Genes: (TIA2EST36_RS09725 or WP_002518388.1 or WP_014167079.1 or TIA2EST36_RS03005 or TIA2EST36_RS03010 or WP_073860679.1) or (TIA2EST36_RS07120 or TIA2EST36_RS10530 or TIA2EST36_RS10535 or TIA2EST36_RS07115)

138. Lysophospholipase L2 (2-acylglycerophosphotidate, n-C14:1), EC 3.1.1.5
   2-tetradec-7-enoyl-sn-glycerol 3-phosphate + Water → Glycerol 3-phosphate + 2 proton + tetradecenoate (n-C14:1)  (cytosol)
   Genes: (TIA2EST36_RS03010 or WP_073860679.1 or TIA2EST36_RS03005 or WP_002518388.1 or WP_014167079.1 or TIA2EST36_RS09725) or (TIA2EST36_RS10530 or TIA2EST36_RS07120 or TIA2EST36_RS10535 or TIA2EST36_RS07115)

139. Lysophospholipase L2 (2-acylglycerophosphotidate, n-C16:0), EC 3.1.1.5
   2-hexadecanoyl-sn-glycerol 3-phosphate + Water → Glycerol 3-phosphate + 2 proton + Hexadecanoate (n-C16:0)  (cytosol)
   Genes: (WP_002518388.1 or WP_014167079.1 or TIA2EST36_RS09725 or TIA2EST36_RS03010 or WP_073860679.1 or TIA2EST36_RS03005) or (TIA2EST36_RS10535 or TIA2EST36_RS07120 or TIA2EST36_RS10530 or TIA2EST36_RS07115)

140. Lysophospholipase L2 (2-acylglycerophosphotidate, n-C16:1), EC 3.1.1.5
   2-hexadec-9-enoyl-sn-glycerol 3-phosphate + Water → Glycerol 3-phosphate + 2 proton + Hexadecenoate (n-C16:1)  (cytosol)
   Genes: (WP_073860679.1 or TIA2EST36_RS03010 or TIA2EST36_RS03005 or WP_014167079.1 or WP_002518388.1 or TIA2EST36_RS09725) or (TIA2EST36_RS07115 or TIA2EST36_RS07120 or TIA2EST36_RS10530 or TIA2EST36_RS10535)

141. Lysophospholipase L2 (2-acylglycerophosphotidate, n-C18:0), EC 3.1.1.5
   2-octadecanoyl-sn-glycerol 3-phosphate + Water → Glycerol 3-phosphate + 2 proton + octadecanoate (n-C18:0)  (cytosol)
   Genes: (WP_073860679.1 or TIA2EST36_RS03010 or TIA2EST36_RS03005 or WP_002518388.1 or WP_014167079.1 or TIA2EST36_RS09725) or (TIA2EST36_RS07115 or TIA2EST36_RS10535 or TIA2EST36_RS07120 or TIA2EST36_RS10530)

142. Lysophospholipase L2 (2-acylglycerophosphotidate, n-C18:1), EC 3.1.1.5
   2-octadec-11-enoyl-sn-glycerol 3-phosphate + Water → Glycerol 3-phosphate + 2 proton + octadecenoate (n-C18:1)  (cytosol)
   Genes: (WP_014167079.1 or WP_002518388.1 or TIA2EST36_RS09725 or TIA2EST36_RS03010 or WP_073860679.1 or TIA2EST36_RS03005) or (TIA2EST36_RS07120 or TIA2EST36_RS10530 or TIA2EST36_RS10535 or TIA2EST36_RS07115)

143. Lysophospholipase L2 (2-acylglycerophosphoethanolamine, n-C12:0), EC 3.1.1.5
   2-Acyl-sn-glycero-3-phosphoethanolamine (n-C12:0) + Water → laurate + sn-Glycero-3-phosphoethanolamine + proton  (cytosol)
   Genes: (TIA2EST36_RS03005 or WP_073860679.1 or TIA2EST36_RS03010 or TIA2EST36_RS09725 or WP_014167079.1 or WP_002518388.1) or (TIA2EST36_RS10535 or TIA2EST36_RS07120 or TIA2EST36_RS10530 or TIA2EST36_RS07115)

144. Lysophospholipase L2 (2-acylglycerophosphoethanolamine, n-C14:0), EC 3.1.1.5
   2-Acyl-sn-glycero-3-phosphoethanolamine (n-C14:0) + Water → sn-Glycero-3-phosphoethanolamine + proton + tetradecanoate (n-C14:0)  (cytosol)
   Genes: (WP_002518388.1 or WP_014167079.1 or TIA2EST36_RS09725 or WP_073860679.1 or TIA2EST36_RS03010 or TIA2EST36_RS03005) or (TIA2EST36_RS07115 or TIA2EST36_RS07120 or TIA2EST36_RS10530 or TIA2EST36_RS10535)

145. Lysophospholipase L2 (2-acylglycerophosphoethanolamine, n-C14:1), EC 3.1.1.5
   2-Acyl-sn-glycero-3-phosphoethanolamine (n-C14:1) + Water → sn-Glycero-3-phosphoethanolamine + proton + tetradecenoate (n-C14:1)  (cytosol)
   Genes: (WP_073860679.1 or TIA2EST36_RS03010 or TIA2EST36_RS03005 or WP_014167079.1 or WP_002518388.1 or TIA2EST36_RS09725) or (TIA2EST36_RS07115 or TIA2EST36_RS10535 or TIA2EST36_RS10530 or TIA2EST36_RS07120)

146. Lysophospholipase L2 (2-acylglycerophosphoethanolamine, n-C16:0), EC 3.1.1.5
   2-Acyl-sn-glycero-3-phosphoethanolamine (n-C16:0) + Water → sn-Glycero-3-phosphoethanolamine + proton + Hexadecanoate (n-C16:0)  (cytosol)
   Genes: (TIA2EST36_RS03005 or WP_073860679.1 or TIA2EST36_RS03010 or TIA2EST36_RS09725 or WP_014167079.1 or WP_002518388.1) or (TIA2EST36_RS07115 or TIA2EST36_RS10535 or TIA2EST36_RS10530 or TIA2EST36_RS07120)

147. Lysophospholipase L2 (2-acylglycerophosphoethanolamine, n-C16:1), EC 3.1.1.5
   2-Acyl-sn-glycero-3-phosphoethanolamine (n-C16:1) + Water → sn-Glycero-3-phosphoethanolamine + proton + Hexadecenoate (n-C16:1)  (cytosol)
   Genes: (TIA2EST36_RS03010 or WP_073860679.1 or TIA2EST36_RS03005 or WP_014167079.1 or WP_002518388.1 or TIA2EST36_RS09725) or (TIA2EST36_RS07115 or TIA2EST36_RS10530 or TIA2EST36_RS07120 or TIA2EST36_RS10535)

148. Lysophospholipase L2 (2-acylglycerophosphoethanolamine, n-C18:0), EC 3.1.1.5
   2-Acyl-sn-glycero-3-phosphoethanolamine (n-C18:0) + Water → sn-Glycero-3-phosphoethanolamine + proton + octadecanoate (n-C18:0)  (cytosol)
   Genes: (TIA2EST36_RS09725 or WP_002518388.1 or WP_014167079.1 or TIA2EST36_RS03005 or TIA2EST36_RS03010 or WP_073860679.1) or (TIA2EST36_RS07115 or TIA2EST36_RS07120 or TIA2EST36_RS10530 or TIA2EST36_RS10535)

149. Lysophospholipase L2 (2-acylglycerophosphoethanolamine, n-C18:1), EC 3.1.1.5
   2-Acyl-sn-glycero-3-phosphoethanolamine (n-C18:1) + Water → sn-Glycero-3-phosphoethanolamine + proton + octadecenoate (n-C18:1)  (cytosol)
   Genes: (TIA2EST36_RS09725 or WP_002518388.1 or WP_014167079.1 or TIA2EST36_RS03005 or TIA2EST36_RS03010 or WP_073860679.1) or (TIA2EST36_RS07115 or TIA2EST36_RS07120 or TIA2EST36_RS10530 or TIA2EST36_RS10535)

150. Lysophospholipase L2 (2-acylglycerophosphoglycerol, n-C12:0), EC 3.1.1.5
   2-Acyl-sn-glycero-3-phosphoglycerol (n-C12:0) + Water → laurate + Glycerophosphoglycerol + proton  (cytosol)
   Genes: (TIA2EST36_RS09725 or WP_002518388.1 or WP_014167079.1 or TIA2EST36_RS03005 or TIA2EST36_RS03010 or WP_073860679.1) or (TIA2EST36_RS07120 or TIA2EST36_RS10530 or TIA2EST36_RS10535 or TIA2EST36_RS07115)

151. Lysophospholipase L2 (2-acylglycerophosphoglycerol, n-C14:0), EC 3.1.1.5
   2-Acyl-sn-glycero-3-phosphoglycerol (n-C14:0) + Water → Glycerophosphoglycerol + proton + tetradecanoate (n-C14:0)  (cytosol)
   Genes: (TIA2EST36_RS09725 or WP_002518388.1 or WP_014167079.1 or TIA2EST36_RS03005 or TIA2EST36_RS03010 or WP_073860679.1) or (TIA2EST36_RS07115 or TIA2EST36_RS10535 or TIA2EST36_RS07120 or TIA2EST36_RS10530)

152. Lysophospholipase L2 (2-acylglycerophosphoglycerol, n-C14:1), EC 3.1.1.5
   2-Acyl-sn-glycero-3-phosphoglycerol (n-C14:1) + Water → Glycerophosphoglycerol + proton + tetradecenoate (n-C14:1)  (cytosol)
   Genes: (TIA2EST36_RS03005 or TIA2EST36_RS03010 or WP_073860679.1 or TIA2EST36_RS09725 or WP_014167079.1 or WP_002518388.1) or (TIA2EST36_RS10530 or TIA2EST36_RS07120 or TIA2EST36_RS10535 or TIA2EST36_RS07115)

153. Lysophospholipase L2 (2-acylglycerophosphoglycerol, n-C16:0), EC 3.1.1.5
   2-Acyl-sn-glycero-3-phosphoglycerol (n-C16:0) + Water → Glycerophosphoglycerol + proton + Hexadecanoate (n-C16:0)  (cytosol)
   Genes: (WP_002518388.1 or WP_014167079.1 or TIA2EST36_RS09725 or WP_073860679.1 or TIA2EST36_RS03010 or TIA2EST36_RS03005) or (TIA2EST36_RS07115 or TIA2EST36_RS10530 or TIA2EST36_RS07120 or TIA2EST36_RS10535)

154. Lysophospholipase L2 (2-acylglycerophosphoglycerol, n-C16:1), EC 3.1.1.5
   2-Acyl-sn-glycero-3-phosphoglycerol (n-C16:1) + Water → Glycerophosphoglycerol + proton + Hexadecenoate (n-C16:1)  (cytosol)
   Genes: (WP_002518388.1 or WP_014167079.1 or TIA2EST36_RS09725 or WP_073860679.1 or TIA2EST36_RS03010 or TIA2EST36_RS03005) or (TIA2EST36_RS07120 or TIA2EST36_RS10530 or TIA2EST36_RS10535 or TIA2EST36_RS07115)

155. Lysophospholipase L2 (2-acylglycerophosphoglycerol, n-C18:0), EC 3.1.1.5
   2-Acyl-sn-glycero-3-phosphoglycerol (n-C18:0) + Water → Glycerophosphoglycerol + proton + octadecanoate (n-C18:0)  (cytosol)
   Genes: (TIA2EST36_RS03005 or TIA2EST36_RS03010 or WP_073860679.1 or TIA2EST36_RS09725 or WP_002518388.1 or WP_014167079.1) or (TIA2EST36_RS07115 or TIA2EST36_RS07120 or TIA2EST36_RS10530 or TIA2EST36_RS10535)

156. Lysophospholipase L2 (2-acylglycerophosphoglycerol, n-C18:1), EC 3.1.1.5
   2-Acyl-sn-glycero-3-phosphoglycerol (n-C18:1) + Water → Glycerophosphoglycerol + proton + octadecenoate (n-C18:1)  (cytosol)
   Genes: (WP_014167079.1 or WP_002518388.1 or TIA2EST36_RS09725 or TIA2EST36_RS03010 or WP_073860679.1 or TIA2EST36_RS03005) or (TIA2EST36_RS07115 or TIA2EST36_RS07120 or TIA2EST36_RS10530 or TIA2EST36_RS10535)

157. Phosphoethanolamine Cytidyltransferase, EC 2.7.7.14
   CTP + O-phosphonatoethanaminium(1-) + proton → CDP-ethanolamine(1-) + Diphosphate  (cytosol)
   Genes: TIA2EST36_RS04200

158. Alkyl Acylglycerol Phosphoethanolamine Transferase
   1-alkyl 2-acylglycerol + CDP-ethanolamine(1-) + proton → 1-alkyl 2-acylglycerol 3-phosphoethanolamine + CMP + Water  (cytosol)
   Genes: TIA2EST36_RS03815 or WP_002520392.1

159. S-Adenosyl-L-Methionine:Ethanolamine-Phosphate N-Methyltransferase, EC 2.1.1.103
   S-Adenosyl-L-methionine + O-phosphonatoethanaminium(1-) ⇌ N-methylethanolaminium phosphate(1-) + S-Adenosyl-L-homocysteine + proton  (cytosol)
   Genes: WP_002515085.1

160. CTP:N-methylethanolamine-phosphate cytidylyltransferase
   N-methylethanolaminium phosphate(1-) + CTP + proton ⇌ CDP-N-methylethanolamine + Diphosphate  (cytosol)
   Genes: WP_014166827.1 or TIA2EST36_RS01780